One subsystem of AP024503 (sDiegoMart/coralme), a genome-scale metabolic model of an organism or community that the file does not name: 14 reactions and 16 genes.
The model file names no subsystems; reactions are grouped by the subsystem or pathway that their identifiers have in BiGG, VMH, KEGG or MetaCyc, so a group may be only a fragment of its pathway.

1. Sedoheptulose 7-phosphate isomerase, EC 5.3.1.28
   Sedoheptulose 7-phosphate -> D-Glycero-D-manno-heptose 7-phosphate  (cytosol)
   Genes: G_PA14_57500 [PproGo58_48060]

2. D-glycero-D-manno-heptose 7-phosphate kinase, EC 2.7.1.167, 2.7.7.70
   ATP + D-Glycero-D-manno-heptose 7-phosphate -> ADP + H+ + D-Glycero-D-manno-heptose 1,7-bisphosphate  (cytosol)
   Genes: G_PA14_66060 [PproGo58_05280]

3. D-glycero-D-manno-heptose 1,7-bisphosphate phosphatase, EC 3.1.3.82, 3.1.3.83
   H2O + D-Glycero-D-manno-heptose 1,7-bisphosphate -> Phosphate + D-Glycero-D-manno-heptose 1-phosphate  (cytosol)
   Genes: G_PA14_00070 [PproGo58_00130]

4. D-glycero-D-manno-hepose 1-phosphate adenyltransferase, EC 2.7.7.70, 2.7.1.167
   ATP + H+ + D-Glycero-D-manno-heptose 1-phosphate -> Diphosphate + ADP-D-glycero-D-manno-heptose  (cytosol)
   Genes: G_PA14_66060 [PproGo58_05280]

5. ADP-D-glycero-D-manno-heptose epimerase, EC 5.1.3.20
   ADP-D-glycero-D-manno-heptose -> ADP-L-glycero-D-manno-heptose  (cytosol)
   Genes: G_PA14_20890 [PA14_20890]

6. Undecaprenyl phosphate transport (cytoplasm to periplasm)
   Undecaprenyl phosphate [periplasm] -> Undecaprenyl phosphate [cytosol]

7. UDP-3-O-acetylglucosamine deacetylase, EC 3.5.1.108
   H2O + PA_u3aga -> Acetate + UDP-3-O-(3-hydroxytetradecanoyl)-D-glucosamine  (cytosol)
   Genes: G_PA14_57260 [PproGo58_47860]

8. UDP-3-O-(3-hydroxymyristoyl)glucosamine acyltransferase, EC 2.3.1.191
   (R)-3-Hydroxytetradecanoyl-[acyl-carrier protein] + UDP-3-O-(3-hydroxytetradecanoyl)-D-glucosamine -> H+ + Acyl carrier protein + UDP-2,3-bis(3-hydroxytetradecanoyl)glucosamine  (cytosol)
   Genes: G_PA14_17180 [PproGo58_11610]

9. Lipid A disaccaride synthase, EC 2.4.1.182
   2,3-Bis(3-hydroxytetradecanoyl)-beta-D-glucosaminyl 1-phosphate + UDP-2,3-bis(3-hydroxytetradecanoyl)glucosamine -> H+ + UDP + Lipid A Disaccharide  (cytosol)
   Genes: G_PA14_17220 [PproGo58_11640]

10. UDP-sugar hydrolase, EC 3.6.1.54
   H2O + UDP-2,3-bis(3-hydroxytetradecanoyl)glucosamine -> 2 H+ + UMP + 2,3-Bis(3-hydroxytetradecanoyl)-beta-D-glucosaminyl 1-phosphate  (cytosol)
   Genes: G_PA14_41400 [PproGo58_37990]

11. 3-deoxy -D-manno-octulosonic -acid 8-phosphate synthase, EC 2.5.1.55
   H2O + D-Arabinose 5-phosphate + Phosphoenolpyruvate -> Phosphate + 3-Deoxy-D-manno-octulosonate 8-phosphate  (cytosol)
   Genes: G_PA14_17310 [PproGo58_11710]

12. 3-deoxy-manno-octulosonate-8-phosphatase, EC 3.1.3.45
   H2O + 3-Deoxy-D-manno-octulosonate 8-phosphate -> Phosphate + 3-Deoxy-D-manno-2-octulosonate  (cytosol)
   Genes: G_PA14_57900 [PproGo58_08980]

13. 3-deoxy-manno-octulosonate cytidylyltransferase, EC 2.7.7.38
   CTP + 3-Deoxy-D-manno-2-octulosonate -> Diphosphate + CMP-3-deoxy-D-manno-octulosonate  (cytosol)
   Genes: G_PA14_25530 [PproGo58_17440]

14. KDO(2)-lipid IV A transport via ABC system (periplasm to extracellular), EC 3.6.3.-
   ATP [cytosol] + H2O [cytosol] + Pseudomonas aeruginosa KDO2-lipidA [periplasm] -> ADP [cytosol] + Phosphate [cytosol] + H+ [cytosol] + Pseudomonas aeruginosa KDO2-lipidA [extracellular space]
   Genes: G_PA14_14510 [PproGo58_10410] and G_PA14_14500 [PproGo58_10400] and G_PA14_57930 [PproGo58_08950] and G_PA14_57920 [PproGo58_08960] and G_PA14_07770 [PproGo58_53290]

Genes: G_PA14_20890, G_PA14_66060, G_PA14_00070, G_PA14_17220, G_PA14_57500, G_PA14_17180, G_PA14_57260, G_PA14_41400, G_PA14_17310, G_PA14_57900, G_PA14_25530, G_PA14_14510, G_PA14_14500, G_PA14_57930, G_PA14_57920, G_PA14_07770

Subsystem: Lipopolysaccharide Biosynthesis / Recycling